Tyrosine metabolism in Lactobacillus delbrueckii subsp. lactis
Subsystem of Lactobacillus delbrueckii subsp. lactis strain CNRZ226 (Tjmoutinho/Lactobacillus), a genome-scale metabolic model of Lactobacillus delbrueckii subsp. lactis. It holds 4 reactions and 8 genes.
The model file names no subsystems; reactions are grouped by the subsystem or pathway that their identifiers have in BiGG, VMH, KEGG or MetaCyc, so a group may be only a fragment of its pathway.

1. L-tyrosine carboxy-lyase (tyramine-forming), EC 4.1.1.25, 4.1.1.28
   H+ + L-Tyrosine => CO2 + Tyramine  (cytosol)
   Genes: 29397_._11_._peg_._280

2. 3,4-Dihydroxy-L-phenylalanine carboxy-lyase, EC 4.1.1.25, 4.1.1.28
   H+ + L-Dopa <=> CO2 + Dopamine  (cytosol)
   Genes: 29397_._11_._peg_._280

3. 4-Hydroxyphenylpyruvate:oxygen oxidoreductase (decarboxylating), EC 1.2.3.13
   O2 + 2 p-hydroxyphenylpyruvate <=> 2 CO2 + 2 4-Hydroxyphenylacetate  (cytosol)
   Genes: 29397_._11_._peg_._1331 or 29397_._11_._peg_._1887 or 29397_._11_._peg_._1888 or 29397_._11_._peg_._1889

4. 3,4-Dihydroxyphenylethyleneglycol:NAD+ oxidoreductase, EC 1.1.1.1
   NAD + 3,4-Dihydroxyphenylethyleneglycol <=> NADH + H+ + 3,4-Dihydroxymandelaldehyde  (cytosol)
   Genes: 29397_._11_._peg_._1618 or 29397_._11_._peg_._1737 or 29397_._11_._peg_._826

Genes: 29397_._11_._peg_._280, 29397_._11_._peg_._1331, 29397_._11_._peg_._1887, 29397_._11_._peg_._1888, 29397_._11_._peg_._1889, 29397_._11_._peg_._1618, 29397_._11_._peg_._1737, 29397_._11_._peg_._826